Transport, periplasmatic in Escherichia coli H263 (part 4 of 6)
Subsystem of AGORA2 Escherichia coli H263, a genome-scale metabolic model of Escherichia coli H263, version 2.01. It holds 1134 reactions.

reaction | equation | compartment | EC | gene rule | PMID
Glycerol 3-phosphate diffusion extracellular to periplasm | Glycerol 3-phosphate [extracellular space] <=> Glycerol 3-phosphate [periplasm] | several | - | - | -
sn-Glycerol 3-phosphate transport via ABC system, periplasmatic | ATP [cytosol] + Glycerol 3-phosphate [periplasm] + H2O [cytosol] => ADP [cytosol] + Glycerol 3-phosphate [cytosol] + H+ [cytosol] + phosphate [cytosol] | several | 3.6.3.20 | - | -
glycerol-3-phosphate transport in via proton symport irreversible, periplasmatic | Glycerol 3-phosphate [periplasm] + H+ [periplasm] => Glycerol 3-phosphate [cytosol] + H+ [cytosol] | several | - | - | -
glycolate diffusion extracellular to periplasm | glycolate [extracellular space] <=> glycolate [periplasm] | several | - | - | -
glycolate transport via proton symport, reversible, periplasmatic | glycolate [periplasm] + H+ [periplasm] <=> glycolate [cytosol] + H+ [cytosol] | several | - | - | -
Gly-Cys diffusion extracellular to periplasm | Gly-Cys [extracellular space] <=> Gly-Cys [periplasm] | several | - | - | -
Gly-Cys ABC transporter, periplasmatic | ATP [cytosol] + Gly-Cys [periplasm] + H2O [cytosol] => ADP [cytosol] + Gly-Cys [cytosol] + H+ [cytosol] + phosphate [cytosol] | several | - | - | -
Glycerol diffusion extracellular to periplasm | Glycerol [extracellular space] <=> Glycerol [periplasm] | several | - | - | -
Glycerol Transport via Channel, periplasmatic | Glycerol [cytosol] <=> Glycerol [periplasm] | several | - | - | -
Glycyl-L-glutamine diffusion extracellular to periplasm | Glycyl-L-glutamine [extracellular space] <=> Glycyl-L-glutamine [periplasm] | several | - | - | -
Glycyl-L-glutamine transport via ABC system, periplasmatic | ATP [cytosol] + Glycyl-L-glutamine [periplasm] + H2O [cytosol] => ADP [cytosol] + Glycyl-L-glutamine [cytosol] + H+ [cytosol] + phosphate [cytosol] | several | - | - | -
Glycyl-L-glutamate diffusion extracellular to periplasm | Glycyl-L-glutamate [extracellular space] <=> Glycyl-L-glutamate [periplasm] | several | - | - | -
Glycyl-L-glutamate transport via ABC system, periplasmatic | ATP [cytosol] + Glycyl-L-glutamate [periplasm] + H2O [cytosol] => ADP [cytosol] + Glycyl-L-glutamate [cytosol] + H+ [cytosol] + phosphate [cytosol] | several | - | - | -
Glycylleucine diffusion extracellular to periplasm | Glycylleucine [extracellular space] <=> Glycylleucine [periplasm] | several | - | - | -
Transport of Glycylleucine by the Apical Pept1 Amino Acid Transporters, periplasmatic | Glycylleucine [periplasm] + H+ [periplasm] => Glycylleucine [cytosol] + H+ [cytosol] | several | - | - | -
Glycyl-L-methionine diffusion extracellular to periplasm | Glycyl-L-methionine [extracellular space] <=> Glycyl-L-methionine [periplasm] | several | - | - | -
Glycyl-L-methionine transport via ABC system, periplasmatic | ATP [cytosol] + Glycyl-L-methionine [periplasm] + H2O [cytosol] => ADP [cytosol] + Glycyl-L-methionine [cytosol] + H+ [cytosol] + phosphate [cytosol] | several | - | - | -
Glycylphenylalanine diffusion extracellular to periplasm | Glycylphenylalanine [extracellular space] <=> Glycylphenylalanine [periplasm] | several | - | - | -
Glycyl-L-phenylalanine transport via ABC system, periplasmatic | ATP [cytosol] + Glycylphenylalanine [periplasm] + H2O [cytosol] => ADP [cytosol] + Glycylphenylalanine [cytosol] + H+ [cytosol] + phosphate [cytosol] | several | - | - | -
Glycylproline diffusion extracellular to periplasm | Glycylproline [extracellular space] <=> Glycylproline [periplasm] | several | - | - | -
Glycyl-L-proline transport via ABC system, periplasmatic | ATP [cytosol] + Glycylproline [periplasm] + H2O [cytosol] => ADP [cytosol] + Glycylproline [cytosol] + H+ [cytosol] + phosphate [cytosol] | several | - | - | -
Glycyl-L-tyrosine diffusion extracellular to periplasm | Glycyl-L-tyrosine [extracellular space] <=> Glycyl-L-tyrosine [periplasm] | several | - | - | -
Glycyl-L-tyrosine transport via ABC system, periplasmatic | ATP [cytosol] + Glycyl-L-tyrosine [periplasm] + H2O [cytosol] => ADP [cytosol] + Glycyl-L-tyrosine [cytosol] + H+ [cytosol] + phosphate [cytosol] | several | - | - | -
Glycine diffusion extracellular to periplasm | Glycine [extracellular space] <=> Glycine [periplasm] | several | - | - | -
Glycine Reversible Transport via Proton Symport, periplasmatic | Glycine [periplasm] + H+ [periplasm] <=> Glycine [cytosol] + H+ [cytosol] | several | - | - | -
Gemfibrozil 1-O-Beta-Glucuronide diffusion extracellular to periplasm | Gemfibrozil 1-O-Beta-Glucuronide [extracellular space] <=> Gemfibrozil 1-O-Beta-Glucuronide [periplasm] | several | - | - | -
Glucuronate transport in via proton symport Gemfibrozil 1-O-Beta-Glucuronide, periplasmatic | Gemfibrozil 1-O-Beta-Glucuronide [periplasm] + H+ [periplasm] => Gemfibrozil 1-O-Beta-Glucuronide [cytosol] + H+ [cytosol] | several | - | - | -
M3 Glucuronide diffusion extracellular to periplasm | M3 Glucuronide [extracellular space] <=> M3 Glucuronide [periplasm] | several | - | - | -
Glucuronate transport in via proton symport M3 Glucuronide, periplasmatic | M3 Glucuronide [periplasm] + H+ [periplasm] => M3 Glucuronide [cytosol] + H+ [cytosol] | several | - | - | -
beta-glucuronidase reaction product export Gemfibrozil M3 (Benzoic Acid Metabolite), periplasmatic | Gemfibrozil M3 (Benzoic Acid Metabolite) [cytosol] => Gemfibrozil M3 (Benzoic Acid Metabolite) [periplasm] | several | - | - | -
Gemfibrozil M3 (Benzoic Acid Metabolite) diffusion extracellular to periplasm | Gemfibrozil M3 (Benzoic Acid Metabolite) [extracellular space] <=> Gemfibrozil M3 (Benzoic Acid Metabolite) [periplasm] | several | - | - | -
M2 Glucuronide diffusion extracellular to periplasm | M2 Glucuronide [extracellular space] <=> M2 Glucuronide [periplasm] | several | - | - | -
Glucuronate transport in via proton symport M2 Glucuronide, periplasmatic | M2 Glucuronide [periplasm] + H+ [periplasm] => M2 Glucuronide [cytosol] + H+ [cytosol] | several | - | - | -
beta-glucuronidase reaction product export Gemfibrozil M2 (Benzyl Alcohol Metabolite), periplasmatic | Gemfibrozil M2 (Benzyl Alcohol Metabolite) [cytosol] => Gemfibrozil M2 (Benzyl Alcohol Metabolite) [periplasm] | several | - | - | -
Gemfibrozil M2 (Benzyl Alcohol Metabolite) diffusion extracellular to periplasm | Gemfibrozil M2 (Benzyl Alcohol Metabolite) [extracellular space] <=> Gemfibrozil M2 (Benzyl Alcohol Metabolite) [periplasm] | several | - | - | -
M1 Glucuronide diffusion extracellular to periplasm | M1 Glucuronide [extracellular space] <=> M1 Glucuronide [periplasm] | several | - | - | -
Glucuronate transport in via proton symport M1 Glucuronide, periplasmatic | M1 Glucuronide [periplasm] + H+ [periplasm] => M1 Glucuronide [cytosol] + H+ [cytosol] | several | - | - | -
beta-glucuronidase reaction product export Gemfibrozil M1 (4-Ring Hydroxylated Metabolite), periplasmatic | Gemfibrozil M1 (4-Ring Hydroxylated Metabolite) [cytosol] => Gemfibrozil M1 (4-Ring Hydroxylated Metabolite) [periplasm] | several | - | - | -
Gemfibrozil M1 (4-Ring Hydroxylated Metabolite) diffusion extracellular to periplasm | Gemfibrozil M1 (4-Ring Hydroxylated Metabolite) [extracellular space] <=> Gemfibrozil M1 (4-Ring Hydroxylated Metabolite) [periplasm] | several | - | - | -
beta-glucuronidase reaction product export Gemfibrozil, periplasmatic | Gemfibrozil [cytosol] => Gemfibrozil [periplasm] | several | - | - | -
Gemfibrozil diffusion extracellular to periplasm | Gemfibrozil [extracellular space] <=> Gemfibrozil [periplasm] | several | - | - | -
Guanosine diffusion extracellular to periplasm | Guanosine [extracellular space] <=> Guanosine [periplasm] | several | - | - | -
Guanosine Transport in via Proton Symport Reversible, periplasmatic | Guanosine [periplasm] + H+ [periplasm] <=> Guanosine [cytosol] + H+ [cytosol] | several | - | - | -
glucuronide-thiomethyl-acetaminophen conjugate diffusion extracellular to periplasm | glucuronide-thiomethyl-acetaminophen conjugate [extracellular space] <=> glucuronide-thiomethyl-acetaminophen conjugate [periplasm] | several | - | - | -
Glucuronate transport in via proton symport glucuronide-thiomethyl-acetaminophen conjugate, periplasmatic | glucuronide-thiomethyl-acetaminophen conjugate [periplasm] + H+ [periplasm] => glucuronide-thiomethyl-acetaminophen conjugate [cytosol] + H+ [cytosol] | several | - | - | -
Water diffusion extracellular to periplasm | H2O [extracellular space] <=> H2O [periplasm] | several | - | - | -
H2O Transport via Diffusion, periplasmatic | H2O [periplasm] <=> H2O [cytosol] | several | - | - | -
hydrogen transport, periplasmatic | Hydrogen [cytosol] <=> Hydrogen [periplasm] | several | - | - | -
Hydrogen diffusion extracellular to periplasm | Hydrogen [extracellular space] <=> Hydrogen [periplasm] | several | - | - | -
Hexadecanoate (n-C16:0) diffusion extracellular to periplasm | Hexadecanoate (n-C16:0) [extracellular space] <=> Hexadecanoate (n-C16:0) [periplasm] | several | - | - | -
Hexadecanoate transport via proton symport, periplasmatic | H+ [periplasm] + Hexadecanoate (n-C16:0) [periplasm] => H+ [cytosol] + Hexadecanoate (n-C16:0) [cytosol] | several | - | - | -
hexanesulfonate diffusion extracellular to periplasm | hexanesulfonate [extracellular space] <=> hexanesulfonate [periplasm] | several | - | - | -
hexanesulfonate transport via ABC system, periplasmatic | ATP [cytosol] + H2O [cytosol] + hexanesulfonate [periplasm] => ADP [cytosol] + H+ [cytosol] + hexanesulfonate [cytosol] + phosphate [cytosol] | several | - | - | -
Mercury (Hg+2) ABC transporter, periplasmatic | ATP [cytosol] + H2O [cytosol] + Hg2+ [cytosol] => ADP [cytosol] + H+ [cytosol] + Hg2+ [periplasm] + phosphate [cytosol] | several | - | - | -
Hg2+ diffusion extracellular to periplasm | Hg2+ [extracellular space] <=> Hg2+ [periplasm] | several | - | - | -
L-histidine diffusion extracellular to periplasm | L-histidine [extracellular space] <=> L-histidine [periplasm] | several | - | - | -
Transport of L-Histidine by Y+ Transporter, periplasmatic | L-histidine [cytosol] <=> L-histidine [periplasm] | several | - | - | -
L-histidine transport via ABC system, periplasmatic | ATP [cytosol] + H2O [cytosol] + L-histidine [periplasm] => ADP [cytosol] + H+ [cytosol] + L-histidine [cytosol] + phosphate [cytosol] | several | 3.6.3.21 | - | -
L histidine transport in via proton symport, periplasmatic | H+ [periplasm] + L-histidine [periplasm] => H+ [cytosol] + L-histidine [cytosol] | several | - | - | -
Hesperetin 3,7-Diglucuronide diffusion extracellular to periplasm | Hesperetin 3,7-Diglucuronide [extracellular space] <=> Hesperetin 3,7-Diglucuronide [periplasm] | several | - | - | -
Glucuronate transport in via proton symport Hesperetin 3 7-Diglucuronide, periplasmatic | H+ [periplasm] + Hesperetin 3,7-Diglucuronide [periplasm] => H+ [cytosol] + Hesperetin 3,7-Diglucuronide [cytosol] | several | - | - | -
Hesperetin 3-O-Glucuronide 7-Sulfate diffusion extracellular to periplasm | Hesperetin 3-O-Glucuronide 7-Sulfate [extracellular space] <=> Hesperetin 3-O-Glucuronide 7-Sulfate [periplasm] | several | - | - | -
Glucuronate transport in via proton symport Hesperetin 3-O-Glucuronide 7-Sulfate, periplasmatic | H+ [periplasm] + Hesperetin 3-O-Glucuronide 7-Sulfate [periplasm] => H+ [cytosol] + Hesperetin 3-O-Glucuronide 7-Sulfate [cytosol] | several | - | - | -
Hesperetin 3-O-Glucuronide (Aglycone Of Hesperidin) diffusion extracellular to periplasm | Hesperetin 3-O-Glucuronide (Aglycone Of Hesperidin) [extracellular space] <=> Hesperetin 3-O-Glucuronide (Aglycone Of Hesperidin) [periplasm] | several | - | - | -
Glucuronate transport in via proton symport Hesperetin 3-O-Glucuronide (Aglycone Of Hesperidin), periplasmatic | H+ [periplasm] + Hesperetin 3-O-Glucuronide (Aglycone Of Hesperidin) [periplasm] => H+ [cytosol] + Hesperetin 3-O-Glucuronide (Aglycone Of Hesperidin) [cytosol] | several | - | - | -
beta-glucuronidase reaction product export Hesperetin 3-O-Glucuronide (Aglycone Of Hesperidin), periplasmatic | Hesperetin 3-O-Glucuronide (Aglycone Of Hesperidin) [cytosol] => Hesperetin 3-O-Glucuronide (Aglycone Of Hesperidin) [periplasm] | several | - | - | -
beta-glucuronidase reaction product export Hesperetin 3-O-Sulfate, periplasmatic | Hesperetin 3-O-Sulfate [cytosol] => Hesperetin 3-O-Sulfate [periplasm] | several | - | - | -
Hesperetin 3-O-Sulfate diffusion extracellular to periplasm | Hesperetin 3-O-Sulfate [extracellular space] <=> Hesperetin 3-O-Sulfate [periplasm] | several | - | - | -
Hesperetin 7-O-Glucuronide 3-Sulfate diffusion extracellular to periplasm | Hesperetin 7-O-Glucuronide 3-Sulfate [extracellular space] <=> Hesperetin 7-O-Glucuronide 3-Sulfate [periplasm] | several | - | - | -
Glucuronate transport in via proton symport Hesperetin 7-O-Glucuronide 3-Sulfate, periplasmatic | H+ [periplasm] + Hesperetin 7-O-Glucuronide 3-Sulfate [periplasm] => H+ [cytosol] + Hesperetin 7-O-Glucuronide 3-Sulfate [cytosol] | several | - | - | -
Hesperetin 7-O-Glucuronide (Aglycone Of Hesperidin) diffusion extracellular to periplasm | Hesperetin 7-O-Glucuronide (Aglycone Of Hesperidin) [extracellular space] <=> Hesperetin 7-O-Glucuronide (Aglycone Of Hesperidin) [periplasm] | several | - | - | -
Glucuronate transport in via proton symport Hesperetin 7-O-Glucuronide (Aglycone Of Hesperidin), periplasmatic | H+ [periplasm] + Hesperetin 7-O-Glucuronide (Aglycone Of Hesperidin) [periplasm] => H+ [cytosol] + Hesperetin 7-O-Glucuronide (Aglycone Of Hesperidin) [cytosol] | several | - | - | -
beta-glucuronidase reaction product export Hesperetin 7-O-Glucuronide (Aglycone Of Hesperidin), periplasmatic | Hesperetin 7-O-Glucuronide (Aglycone Of Hesperidin) [cytosol] => Hesperetin 7-O-Glucuronide (Aglycone Of Hesperidin) [periplasm] | several | - | - | -
beta-glucuronidase reaction product export Hesperetin 7-O-Sulfate, periplasmatic | Hesperetin 7-O-Sulfate [cytosol] => Hesperetin 7-O-Sulfate [periplasm] | several | - | - | -
Hesperetin 7-O-Sulfate diffusion extracellular to periplasm | Hesperetin 7-O-Sulfate [extracellular space] <=> Hesperetin 7-O-Sulfate [periplasm] | several | - | - | -
beta-glucuronidase reaction product export Hesperetin, periplasmatic | Hesperetin [cytosol] => Hesperetin [periplasm] | several | - | - | -
Hesperetin diffusion extracellular to periplasm | Hesperetin [extracellular space] <=> Hesperetin [periplasm] | several | - | - | -
Hypoxanthine diffusion extracellular to periplasm | Hypoxanthine [extracellular space] <=> Hypoxanthine [periplasm] | several | - | - | -
Hypoxanthine transport irreversible, periplasmatic | Hypoxanthine [periplasm] => Hypoxanthine [cytosol] | several | - | - | -
proton diffusion extracellular to periplasm | H+ [extracellular space] <=> H+ [periplasm] | several | - | - | -
ibuprofen acyl glucuronide diffusion extracellular to periplasm | ibuprofen acyl glucuronide [extracellular space] <=> ibuprofen acyl glucuronide [periplasm] | several | - | - | -
Glucuronate transport in via proton symport ibuprofen acyl glucuronide, periplasmatic | H+ [periplasm] + ibuprofen acyl glucuronide [periplasm] => H+ [cytosol] + ibuprofen acyl glucuronide [cytosol] | several | - | - | -
beta-glucuronidase reaction product export ibuprofen-S, periplasmatic | ibuprofen-S [cytosol] => ibuprofen-S [periplasm] | several | - | - | -
ibuprofen-S diffusion extracellular to periplasm | ibuprofen-S [extracellular space] <=> ibuprofen-S [periplasm] | several | - | - | -
L-Idonate diffusion extracellular to periplasm | L-Idonate [extracellular space] <=> L-Idonate [periplasm] | several | - | - | -
L-idonate transport via proton symport, reversible, periplasmatic | H+ [periplasm] + L-Idonate [periplasm] <=> H+ [cytosol] + L-Idonate [cytosol] | several | 3.6.3 | - | -
L-isoleucine diffusion extracellular to periplasm | L-isoleucine [extracellular space] <=> L-isoleucine [periplasm] | several | - | - | -
L-isoleucine transport via ABC system, periplasmatic | ATP [cytosol] + H2O [cytosol] + L-isoleucine [periplasm] => ADP [cytosol] + H+ [cytosol] + L-isoleucine [cytosol] + phosphate [cytosol] | several | - | - | -
L-isoleucine reversible transport via proton symport, periplasmatic | H+ [periplasm] + L-isoleucine [periplasm] <=> H+ [cytosol] + L-isoleucine [cytosol] | several | - | - | -
Indomethacin Glucuronide diffusion extracellular to periplasm | Indomethacin Glucuronide [extracellular space] <=> Indomethacin Glucuronide [periplasm] | several | - | - | -
Glucuronate transport in via proton symport Indomethacin Glucuronide, periplasmatic | H+ [periplasm] + Indomethacin Glucuronide [periplasm] => H+ [cytosol] + Indomethacin Glucuronide [cytosol] | several | - | - | -
beta-glucuronidase reaction product export Indomethacin, periplasmatic | Indomethacin [cytosol] => Indomethacin [periplasm] | several | - | - | -
Indomethacin diffusion extracellular to periplasm | Indomethacin [extracellular space] <=> Indomethacin [periplasm] | several | - | - | -
indole-3-acetate diffusion extracellular to periplasm | indole-3-acetate [extracellular space] <=> indole-3-acetate [periplasm] | several | - | - | -
Indole-3-acetate transport in via proton symport reversible, periplasmatic | H+ [periplasm] + indole-3-acetate [periplasm] <=> H+ [cytosol] + indole-3-acetate [cytosol] | several | - | - | -
Indole diffusion extracellular to periplasm | Indole [extracellular space] <=> Indole [periplasm] | several | - | - | -
Indole transport via proton symport, reversible, periplasmatic | H+ [periplasm] + Indole [periplasm] <=> H+ [cytosol] + Indole [cytosol] | several | - | - | -
Inosine diffusion extracellular to periplasm | Inosine [extracellular space] <=> Inosine [periplasm] | several | - | - | -
Inosine Transport in via Proton Symport, Reversible, periplasmatic | H+ [periplasm] + Inosine [periplasm] <=> H+ [cytosol] + Inosine [cytosol] | several | - | - | -
Indanyl Glucuronide M1 diffusion extracellular to periplasm | Indanyl Glucuronide M1 [extracellular space] <=> Indanyl Glucuronide M1 [periplasm] | several | - | - | -
Glucuronate transport in via proton symport Indanyl Glucuronide M1, periplasmatic | H+ [periplasm] + Indanyl Glucuronide M1 [periplasm] => H+ [cytosol] + Indanyl Glucuronide M1 [cytosol] | several | - | - | -
beta-glucuronidase reaction product export Indinavir, periplasmatic | Indinavir [cytosol] => Indinavir [periplasm] | several | - | - | -
Indinavir diffusion extracellular to periplasm | Indinavir [extracellular space] <=> Indinavir [periplasm] | several | - | - | -
Isethionic acid diffusion extracellular to periplasm | Isethionic acid [extracellular space] <=> Isethionic acid [periplasm] | several | - | - | -
isethionate transport via ABC system, periplasmatic | ATP [cytosol] + H2O [cytosol] + Isethionic acid [periplasm] => ADP [cytosol] + H+ [cytosol] + Isethionic acid [cytosol] + phosphate [cytosol] | several | - | - | -
Isoniazid diffusion extracellular to periplasm | Isoniazid [extracellular space] <=> Isoniazid [periplasm] | several | - | - | -
Isoniazid permease, periplasmatic | Isoniazid [periplasm] <=> Isoniazid [cytosol] | several | - | - | -
Isosorbide 5-Mononitrate 2-Beta-D-Glucuronide diffusion extracellular to periplasm | Isosorbide 5-Mononitrate 2-Beta-D-Glucuronide [extracellular space] <=> Isosorbide 5-Mononitrate 2-Beta-D-Glucuronide [periplasm] | several | - | - | -
Glucuronate transport in via proton symport Isosorbide 5-Mononitrate 2-Beta-D-Glucuronide, periplasmatic | H+ [periplasm] + Isosorbide 5-Mononitrate 2-Beta-D-Glucuronide [periplasm] => H+ [cytosol] + Isosorbide 5-Mononitrate 2-Beta-D-Glucuronide [cytosol] | several | - | - | -
beta-glucuronidase reaction product export Isosorbide 5-Mononitrate, periplasmatic | Isosorbide 5-Mononitrate [cytosol] => Isosorbide 5-Mononitrate [periplasm] | several | - | - | -
Isosorbide 5-Mononitrate  diffusion extracellular to periplasm | Isosorbide 5-Mononitrate [extracellular space] <=> Isosorbide 5-Mononitrate [periplasm] | several | - | - | -
Ketoprofen Glucuronide diffusion extracellular to periplasm | Ketoprofen Glucuronide [extracellular space] <=> Ketoprofen Glucuronide [periplasm] | several | - | - | -
Glucuronate transport in via proton symport Ketoprofen Glucuronide, periplasmatic | H+ [periplasm] + Ketoprofen Glucuronide [periplasm] => H+ [cytosol] + Ketoprofen Glucuronide [cytosol] | several | - | - | -
beta-glucuronidase reaction product export Ketoprofen (2-(3-Benzoylphenyl)Propionic Acid), periplasmatic | Ketoprofen (2-(3-Benzoylphenyl)Propionic Acid) [cytosol] => Ketoprofen (2-(3-Benzoylphenyl)Propionic Acid) [periplasm] | several | - | - | -
Ketoprofen (2-(3-Benzoylphenyl)Propionic Acid) diffusion extracellular to periplasm | Ketoprofen (2-(3-Benzoylphenyl)Propionic Acid) [extracellular space] <=> Ketoprofen (2-(3-Benzoylphenyl)Propionic Acid) [periplasm] | several | - | - | -
potassium diffusion extracellular to periplasm | potassium [extracellular space] <=> potassium [periplasm] | several | - | - | -
potassium transport via uniport reversible (facilitated diffusion), periplasmatic | potassium [periplasm] <=> potassium [cytosol] | several | - | - | -
potassium proton antiporter irreversible, periplasmatic | H+ [periplasm] + potassium [cytosol] => H+ [cytosol] + potassium [periplasm] | several | - | - | -
Lactulose diffusion extracellular to periplasm | Lactulose [extracellular space] <=> Lactulose [periplasm] | several | - | - | -
Lactulose transport via proton symport, periplasmatic | H+ [periplasm] + Lactulose [periplasm] <=> H+ [cytosol] + Lactulose [cytosol] | several | - | - | -
D-lactate diffusion extracellular to periplasm | D-lactate [extracellular space] <=> D-lactate [periplasm] | several | - | - | -
D-Lactate Transport via Proton Symport, periplasmatic | H+ [periplasm] + D-lactate [periplasm] <=> H+ [cytosol] + D-lactate [cytosol] | several | - | - | -
L-lactate diffusion extracellular to periplasm | L-lactate [extracellular space] <=> L-lactate [periplasm] | several | - | - | -
L-Lactate Reversible Transport via Proton Symport, periplasmatic | H+ [periplasm] + L-lactate [periplasm] <=> H+ [cytosol] + L-lactate [cytosol] | several | - | - | -
Lactose diffusion extracellular to periplasm | Lactose [extracellular space] <=> Lactose [periplasm] | several | - | - | -
lactose transport via ABC system (import), periplasmatic | ATP [cytosol] + H2O [cytosol] + Lactose [periplasm] => ADP [cytosol] + H+ [cytosol] + Lactose [cytosol] + phosphate [cytosol] | several | - | - | -
Lactose transport via proton symport, periplasmatic | H+ [periplasm] + Lactose [periplasm] <=> H+ [cytosol] + Lactose [cytosol] | several | - | - | -
L-cysteate(1-) diffusion extracellular to periplasm | L-cysteate(1-) [extracellular space] <=> L-cysteate(1-) [periplasm] | several | - | - | -
L-cysteate transport via ABC system, periplasmatic | L-cysteate(1-) [periplasm] + ATP [cytosol] + H2O [cytosol] => L-cysteate(1-) [cytosol] + ADP [cytosol] + H+ [cytosol] + phosphate [cytosol] | several | - | - | -
L-leucine diffusion extracellular to periplasm | L-leucine [extracellular space] <=> L-leucine [periplasm] | several | - | - | -
L-leucine transport via ABC system, periplasmatic | ATP [cytosol] + H2O [cytosol] + L-leucine [periplasm] => ADP [cytosol] + H+ [cytosol] + L-leucine [cytosol] + phosphate [cytosol] | several | - | - | -
L-leucine reversible transport via proton symport, periplasmatic | H+ [periplasm] + L-leucine [periplasm] <=> H+ [cytosol] + L-leucine [cytosol] | several | - | - | -
beta-glucuronidase reaction product export Losartan-E3174/ losartan-M6, periplasmatic | Losartan-E3174/ losartan-M6 [cytosol] => Losartan-E3174/ losartan-M6 [periplasm] | several | - | - | -
Losartan-E3174/ losartan-M6 diffusion extracellular to periplasm | Losartan-E3174/ losartan-M6 [extracellular space] <=> Losartan-E3174/ losartan-M6 [periplasm] | several | - | - | -
Losartan-N1-glucuronide diffusion extracellular to periplasm | Losartan-N1-glucuronide [extracellular space] <=> Losartan-N1-glucuronide [periplasm] | several | - | - | -
Glucuronate transport in via proton symport Losartan-N1-glucuronide, periplasmatic | H+ [periplasm] + Losartan-N1-glucuronide [periplasm] => H+ [cytosol] + Losartan-N1-glucuronide [cytosol] | several | - | - | -
Losartan-M4 (glucuronide derivative) diffusion extracellular to periplasm | Losartan-M4 (glucuronide derivative) [extracellular space] <=> Losartan-M4 (glucuronide derivative) [periplasm] | several | - | - | -
Glucuronate transport in via proton symport Losartan-M4 (glucuronide derivative), periplasmatic | H+ [periplasm] + Losartan-M4 (glucuronide derivative) [periplasm] => H+ [cytosol] + Losartan-M4 (glucuronide derivative) [cytosol] | several | - | - | -
Losartan-N2-glucuronide / Losartan-M7 diffusion extracellular to periplasm | Losartan-N2-glucuronide / Losartan-M7 [extracellular space] <=> Losartan-N2-glucuronide / Losartan-M7 [periplasm] | several | - | - | -
Glucuronate transport in via proton symport Losartan-N2-glucuronide / Losartan-M7, periplasmatic | H+ [periplasm] + Losartan-N2-glucuronide / Losartan-M7 [periplasm] => H+ [cytosol] + Losartan-N2-glucuronide / Losartan-M7 [cytosol] | several | - | - | -
beta-glucuronidase reaction product export Losartan, periplasmatic | Losartan [cytosol] => Losartan [periplasm] | several | - | - | -
Losartan diffusion extracellular to periplasm | Losartan [extracellular space] <=> Losartan [periplasm] | several | - | - | -
Glycodeoxycholic Acid diffusion extracellular to periplasm | Glycodeoxycholic Acid [extracellular space] <=> Glycodeoxycholic Acid [periplasm] | several | - | - | -
Maltohexaose diffusion extracellular to periplasm | Maltohexaose [extracellular space] <=> Maltohexaose [periplasm] | several | - | - | -
maltohexaose transport via ABC system, periplasmatic | ATP [cytosol] + H2O [cytosol] + Maltohexaose [periplasm] => ADP [cytosol] + H+ [cytosol] + Maltohexaose [cytosol] + phosphate [cytosol] | several | - | - | -
maltotriose diffusion extracellular to periplasm | maltotriose [extracellular space] <=> maltotriose [periplasm] | several | - | - | -
Maltotriose transport via ABC system, periplasmatic | ATP [cytosol] + H2O [cytosol] + maltotriose [periplasm] => ADP [cytosol] + H+ [cytosol] + maltotriose [cytosol] + phosphate [cytosol] | several | 3.6.3 | - | -
Maltose diffusion extracellular to periplasm | Maltose [extracellular space] <=> Maltose [periplasm] | several | - | - | -
maltose transport via ABC system, periplasmatic | ATP [cytosol] + H2O [cytosol] + Maltose [periplasm] => ADP [cytosol] + H+ [cytosol] + Maltose [cytosol] + phosphate [cytosol] | several | 3.6.3.19 | - | -
maltose transport via PEP:Pyr PTS, periplasmatic | Maltose [periplasm] + Phosphoenolpyruvate [cytosol] => Maltose 6-phosphate [cytosol] + Pyruvate [cytosol] | several | - | - | -
(S)-malate(2-) diffusion extracellular to periplasm | L-malate [extracellular space] <=> L-malate [periplasm] | several | - | - | -
Malate transport via proton symport (2 H), periplasmatic | 2 H+ [periplasm] + L-malate [periplasm] => 2 H+ [cytosol] + L-malate [cytosol] | several | - | - | -
L-malate reversible transport via proton symport, periplasmatic | H+ [periplasm] + L-malate [periplasm] <=> H+ [cytosol] + L-malate [cytosol] | several | - | - | -
D-Mannose 6-phosphate diffusion extracellular to periplasm | D-Mannose 6-phosphate [extracellular space] <=> D-Mannose 6-phosphate [periplasm] | several | - | - | -
Mannose-6-phosphate transport via phosphate antiport, periplasmatic | D-Mannose 6-phosphate [periplasm] + 2 phosphate [cytosol] => D-Mannose 6-phosphate [cytosol] + 2 phosphate [periplasm] | several | - | - | -
mannotriose (beta-1,4) diffusion extracellular to periplasm | mannotriose (beta-1,4) [extracellular space] <=> mannotriose (beta-1,4) [periplasm] | several | - | - | -
mannotriose transport via ABC transporter, periplasmatic | ATP [cytosol] + H2O [cytosol] + mannotriose (beta-1,4) [periplasm] => ADP [cytosol] + H+ [cytosol] + mannotriose (beta-1,4) [cytosol] + phosphate [cytosol] | several | - | - | -
D-Mannose diffusion extracellular to periplasm | D-Mannose [extracellular space] <=> D-Mannose [periplasm] | several | - | - | -
mannose transport via ABC transporter, periplasmatic | ATP [cytosol] + H2O [cytosol] + D-Mannose [periplasm] => ADP [cytosol] + H+ [cytosol] + D-Mannose [cytosol] + phosphate [cytosol] | several | - | - | -
D-mannose transport via PEP:Pyr PTS, periplasmatic | D-Mannose [periplasm] + Phosphoenolpyruvate [cytosol] => D-Mannose 6-phosphate [cytosol] + Pyruvate [cytosol] | several | - | - | -
Midazolam-Glucuronide diffusion extracellular to periplasm | Midazolam-Glucuronide [extracellular space] <=> Midazolam-Glucuronide [periplasm] | several | - | - | -
Glucuronate transport in via proton symport Midazolam-glucuronide, periplasmatic | H+ [periplasm] + Midazolam-Glucuronide [periplasm] => H+ [cytosol] + Midazolam-Glucuronide [cytosol] | several | - | - | -
Midazolam Glucuronide diffusion extracellular to periplasm | Midazolam Glucuronide [extracellular space] <=> Midazolam Glucuronide [periplasm] | several | - | - | -
Glucuronate transport in via proton symport Midazolam Glucuronide, periplasmatic | H+ [periplasm] + Midazolam Glucuronide [periplasm] => H+ [cytosol] + Midazolam Glucuronide [cytosol] | several | - | - | -
beta-glucuronidase reaction product export Midazolam, periplasmatic | Midazolam [cytosol] => Midazolam [periplasm] | several | - | - | -
Midazolam diffusion extracellular to periplasm | Midazolam [extracellular space] <=> Midazolam [periplasm] | several | - | - | -
methanol diffusion extracellular to periplasm | methanol [extracellular space] <=> methanol [periplasm] | several | - | - | -
Methanol Diffusion, periplasmatic | methanol [periplasm] <=> methanol [cytosol] | several | - | - | -
L-methionyl-L-alanine diffusion extracellular to periplasm | L-methionyl-L-alanine [extracellular space] <=> L-methionyl-L-alanine [periplasm] | several | - | - | -
L-methionyl-L-alanine transport via ABC system, periplasmatic | ATP [cytosol] + H2O [cytosol] + L-methionyl-L-alanine [periplasm] => ADP [cytosol] + H+ [cytosol] + L-methionyl-L-alanine [cytosol] + phosphate [cytosol] | several | - | - | -
L-methionine-R-sulfoxide diffusion extracellular to periplasm | L-methionine-R-sulfoxide [extracellular space] <=> L-methionine-R-sulfoxide [periplasm] | several | - | - | -
L-methionine R-oxide transport via ABC system, periplasmatic | ATP [cytosol] + H2O [cytosol] + L-methionine-R-sulfoxide [periplasm] => ADP [cytosol] + H+ [cytosol] + L-methionine-R-sulfoxide [cytosol] + phosphate [cytosol] | several | - | - | -
L-Methionine Sulfoxide diffusion extracellular to periplasm | L-Methionine Sulfoxide [extracellular space] <=> L-Methionine Sulfoxide [periplasm] | several | - | - | -
L-methionine S-oxide transport via ABC system, periplasmatic | ATP [cytosol] + H2O [cytosol] + L-Methionine Sulfoxide [periplasm] => ADP [cytosol] + H+ [cytosol] + L-Methionine Sulfoxide [cytosol] + phosphate [cytosol] | several | - | - | -
D-Methionine diffusion extracellular to periplasm | D-Methionine [extracellular space] <=> D-Methionine [periplasm] | several | - | - | -
D-methionine transport via ABC system, periplasmatic | ATP [cytosol] + H2O [cytosol] + D-Methionine [periplasm] => ADP [cytosol] + H+ [cytosol] + D-Methionine [cytosol] + phosphate [cytosol] | several | - | - | -
L-methionine diffusion extracellular to periplasm | L-methionine [extracellular space] <=> L-methionine [periplasm] | several | - | - | -
magnesium diffusion extracellular to periplasm | magnesium [extracellular space] <=> magnesium [periplasm] | several | - | - | -
magnesium transport via ABC system, periplasmatic | ATP [cytosol] + H2O [cytosol] + magnesium [periplasm] => ADP [cytosol] + H+ [cytosol] + magnesium [cytosol] + phosphate [cytosol] | several | - | - | -
magnesium transport in/out via permease (no H+), periplasmatic | magnesium [cytosol] <=> magnesium [periplasm] | several | - | - | -
Misonidazole Glucuronide diffusion extracellular to periplasm | Misonidazole Glucuronide [extracellular space] <=> Misonidazole Glucuronide [periplasm] | several | - | - | -
Glucuronate transport in via proton symport Misonidazole Glucuronide, periplasmatic | H+ [periplasm] + Misonidazole Glucuronide [periplasm] => H+ [cytosol] + Misonidazole Glucuronide [cytosol] | several | - | - | -
beta-glucuronidase reaction product export Misonidazole, periplasmatic | Misonidazole [cytosol] => Misonidazole [periplasm] | several | - | - | -
Misonidazole diffusion extracellular to periplasm | Misonidazole [extracellular space] <=> Misonidazole [periplasm] | several | - | - | -
Menaquinone Secretion/ Uptake (Menaquinone 8), periplasmatic | Menaquinone 8 [cytosol] <=> Menaquinone 8 [periplasm] | several | - | - | -
Menaquinone 8 diffusion extracellular to periplasm | Menaquinone 8 [extracellular space] <=> Menaquinone 8 [periplasm] | several | - | - | -
Mn2+ diffusion extracellular to periplasm | Mn2+ [extracellular space] <=> Mn2+ [periplasm] | several | - | - | -
manganese transport via ABC system, periplasmatic | ATP [cytosol] + H2O [cytosol] + Mn2+ [periplasm] => ADP [cytosol] + H+ [cytosol] + Mn2+ [cytosol] + phosphate [cytosol] | several | - | - | -
manganese transport in via proton symport, periplasmatic | H+ [periplasm] + Mn2+ [periplasm] => H+ [cytosol] + Mn2+ [cytosol] | several | - | - | -
D-Mannitol diffusion extracellular to periplasm | D-Mannitol [extracellular space] <=> D-Mannitol [periplasm] | several | - | - | -
mannitol transport via PEP:Pyr PTS, periplasmatic | D-Mannitol [periplasm] + Phosphoenolpyruvate [cytosol] => D-Mannitol 1-phosphate [cytosol] + Pyruvate [cytosol] | several | - | - | -
3-(n-Morpholino)Propanesulfonic Acid diffusion extracellular to periplasm | 3-(n-Morpholino)Propanesulfonic Acid [extracellular space] <=> 3-(n-Morpholino)Propanesulfonic Acid [periplasm] | several | - | - | -